# Microbial metabolism in diverse environments - Falco peregrinus (peregrine falcon)
KEGG pathway fpg01120
Organism: Falco peregrinus (peregrine falcon) (Eukaryotes > Animals > Birds > Falconiformes)
The steps and any description are KEGG's general ones. This genome's genes are matched to them by orthology.
Class: Pathway map

Pentose phosphate pathway (Pentose phosphate cycle) (module M00004, complete in this genome):
1. beta-D-Glucose 6-phosphate <=> D-Glucono-1,5-lactone 6-phosphate. beta-D-Glucose 6-phosphate + NADP+ <=> D-Glucono-1,5-lactone 6-phosphate + NADPH + H+ (R02736, EC 1.1.1.363, 1.1.1.49). Catalysed by hexose-6-phosphate dehydrogenase: H6PD (101919545).
2. D-Glucono-1,5-lactone 6-phosphate <=> 6-Phospho-D-gluconate. D-Glucono-1,5-lactone 6-phosphate + H2O <=> 6-Phospho-D-gluconate (R02035, EC 3.1.1.31). Catalysed by 6-phosphogluconolactonase: PGLS (101911207).
3. 6-Phospho-D-gluconate <=> D-Ribulose 5-phosphate. 6-Phospho-D-gluconate + NADP+ <=> D-Ribulose 5-phosphate + CO2 + NADPH + H+ (R01528, EC 1.1.1.44). Catalysed by 6-phosphogluconate dehydrogenase: PGD (101920426). Alternatively: 6-Phospho-D-gluconate + NAD+ <=> D-Ribulose 5-phosphate + CO2 + NADH + H+ (R10221, EC 1.1.1.343). Catalysed by 6-phosphogluconate dehydrogenase: PGD.
4. D-Ribulose 5-phosphate <=> D-Xylulose 5-phosphate (R01529, EC 5.1.3.1). Catalysed by ribulose-phosphate 3-epimerase: RPE (101920569).
5. From the product of step 3: D-Ribulose 5-phosphate <=> D-Ribose 5-phosphate. D-Ribose 5-phosphate <=> D-Ribulose 5-phosphate (R01056, EC 5.3.1.6). Catalysed by ribose 5-phosphate isomerase A: RPIA (101923674).
6. D-Ribose 5-phosphate + D-Xylulose 5-phosphate <=> Sedoheptulose 7-phosphate + D-Glyceraldehyde 3-phosphate. Sedoheptulose 7-phosphate + D-Glyceraldehyde 3-phosphate <=> D-Ribose 5-phosphate + D-Xylulose 5-phosphate (R01641, EC 2.2.1.1). Catalysed by transketolase: TKT (101911627).
7. Sedoheptulose 7-phosphate + D-Glyceraldehyde 3-phosphate <=> D-Erythrose 4-phosphate + D-Fructose 6-phosphate (R08575, EC 2.2.1.2). Catalysed by transaldolase: TALDO1 (101922450).
8. D-Erythrose 4-phosphate + D-Xylulose 5-phosphate <=> D-Fructose 6-phosphate + D-Glyceraldehyde 3-phosphate. D-Fructose 6-phosphate + D-Glyceraldehyde 3-phosphate <=> D-Erythrose 4-phosphate + D-Xylulose 5-phosphate (R01067, EC 2.2.1.1). Catalysed by transketolase: TKT.
9. D-Fructose 6-phosphate <=> alpha-D-Glucose 6-phosphate. alpha-D-Glucose 6-phosphate <=> D-Fructose 6-phosphate (R13199, EC 5.3.1.9). Catalysed by glucose-6-phosphate isomerase: GPI (101911192).
10. alpha-D-Glucose 6-phosphate <=> beta-D-Glucose 6-phosphate (R02739, EC 5.3.1.9). Catalysed by glucose-6-phosphate isomerase: GPI.

Reductive pentose phosphate cycle (Calvin cycle) (module M00165, partly present):
1. CO2 + D-Ribulose 1,5-bisphosphate <=> 3-Phospho-D-glycerate. Reaction R00024. No gene is listed for this step.
2. 3-Phospho-D-glycerate <=> 3-Phospho-D-glyceroyl phosphate. ATP + 3-Phospho-D-glycerate <=> ADP + 3-Phospho-D-glyceroyl phosphate (R01512, EC 2.7.2.3). Catalysed by phosphoglycerate kinase: PGK1 (101919035).
3. 3-Phospho-D-glyceroyl phosphate <=> D-Glyceraldehyde 3-phosphate. D-Glyceraldehyde 3-phosphate + Orthophosphate + NAD+ <=> 3-Phospho-D-glyceroyl phosphate + NADH + H+ (R01061, EC 1.2.1.12). Catalysed by glyceraldehyde 3-phosphate dehydrogenase (phosphorylating): GAPDH (101917630).
4. D-Glyceraldehyde 3-phosphate <=> Glycerone phosphate (R01015, EC 5.3.1.1). Catalysed by triosephosphate isomerase (TIM): TPI1 (101913933).
5. D-Glyceraldehyde 3-phosphate + Glycerone phosphate <=> D-Fructose 1,6-bisphosphate. D-Fructose 1,6-bisphosphate <=> Glycerone phosphate + D-Glyceraldehyde 3-phosphate (R01068, EC 4.1.2.13). Catalysed by fructose-bisphosphate aldolase, class I: ALDOB (101916023), ALDOC (101916272), ALDOA (101919399).
6. D-Fructose 1,6-bisphosphate <=> D-Fructose 6-phosphate. D-Fructose 1,6-bisphosphate + H2O <=> D-Fructose 6-phosphate + Orthophosphate (R00762, EC 3.1.3.11). Catalysed by fructose-1,6-bisphosphatase I: FBP2 (101914642), FBP1 (101914823).
7. D-Fructose 6-phosphate + D-Glyceraldehyde 3-phosphate <=> D-Erythrose 4-phosphate + D-Xylulose 5-phosphate. Reaction R01067 (TKT), as in step 8 of module M00004.
8. D-Erythrose 4-phosphate + Glycerone phosphate <=> Sedoheptulose 1,7-bisphosphate. Sedoheptulose 1,7-bisphosphate <=> Glycerone phosphate + D-Erythrose 4-phosphate (R01829, EC 4.1.2.13). Catalysed by fructose-bisphosphate aldolase, class I: ALDOB, ALDOC, ALDOA.
9. From the product of step 7: D-Erythrose 4-phosphate + D-Fructose 6-phosphate <=> Sedoheptulose 7-phosphate + D-Glyceraldehyde 3-phosphate. Reaction R08575 (TALDO1), as in step 7 of module M00004.
10. From the product of step 8: Sedoheptulose 1,7-bisphosphate <=> Sedoheptulose 7-phosphate. Reaction R01845. No gene is listed for this step.
11. Sedoheptulose 7-phosphate + D-Glyceraldehyde 3-phosphate <=> D-Ribose 5-phosphate + D-Xylulose 5-phosphate. Reaction R01641 (TKT), as in step 6 of module M00004.
12. D-Ribose 5-phosphate <=> D-Ribulose 5-phosphate. Reaction R01056 (RPIA), as in step 5 of module M00004.
13. From the product of step 11: D-Xylulose 5-phosphate <=> D-Ribulose 5-phosphate. Reaction R01529 (RPE), as in step 4 of module M00004.
14. D-Ribulose 5-phosphate <=> D-Ribulose 1,5-bisphosphate. Reaction R01523. No gene is listed for this step.

Further reactions:
* Acetyl-CoA <=> Malonyl-CoA. ATP + Acetyl-CoA + HCO3- <=> ADP + Orthophosphate + Malonyl-CoA (R00742, EC 6.4.1.2). Catalysed by acetyl-CoA carboxylase / biotin carboxylase 2: ACACB (101913090); acetyl-CoA carboxylase / biotin carboxylase 1: ACACA (101913191).
* 3-Hydroxypropionyl-CoA <=> Propenoyl-CoA. 3-Hydroxypropionyl-CoA <=> Propenoyl-CoA + H2O (R03045, EC 4.2.1.17). Catalysed by enoyl-CoA hydratase: ECHS1 (101911475); enoyl-CoA hydratase / 3-hydroxyacyl-CoA dehydrogenase / 3,2-trans-enoyl-CoA isomerase: EHHADH (101918474); enoyl-CoA hydratase / long-chain 3-hydroxyacyl-CoA dehydrogenase: HADHA (101918262).
* Propanoyl-CoA <=> (S)-Methylmalonyl-CoA. ATP + Propanoyl-CoA + HCO3- <=> ADP + Orthophosphate + (S)-Methylmalonyl-CoA (R01859, EC 6.4.1.3). Catalysed by propionyl-CoA carboxylase alpha subunit: PCCA (101916837); propionyl-CoA carboxylase beta subunit: PCCB (101915463).
* (S)-Methylmalonyl-CoA <=> (R)-Methylmalonyl-CoA. (R)-Methylmalonyl-CoA <=> (S)-Methylmalonyl-CoA (R02765, EC 5.1.99.1). Catalysed by methylmalonyl-CoA/ethylmalonyl-CoA epimerase: MCEE (101914747).
* (R)-Methylmalonyl-CoA <=> Succinyl-CoA (R00833, EC 5.4.99.2). Catalysed by methylmalonyl-CoA mutase: MMUT (101922084).
* Succinate <=> Fumarate. Quinone + Succinate <=> Hydroquinone + Fumarate (R02164, EC 1.3.5.1). Catalysed by succinate dehydrogenase (ubiquinone) flavoprotein subunit: SDHA (101916111); succinate dehydrogenase (ubiquinone) iron-sulfur subunit: SDHB (101918141); succinate dehydrogenase (ubiquinone) cytochrome b560 subunit: SDHC (101915881); succinate dehydrogenase (ubiquinone) membrane anchor subunit: SDHD (101915216).
* Fumarate <=> (S)-Malate. (S)-Malate <=> Fumarate + H2O (R01082, EC 4.2.1.2). Catalysed by fumarate hydratase, class II: FH (101916283).
* Crotonoyl-CoA <=> (S)-3-Hydroxybutanoyl-CoA. (S)-3-Hydroxybutanoyl-CoA <=> Crotonoyl-CoA + H2O (R03026, EC 4.2.1.17). Catalysed by enoyl-CoA hydratase: ECHS1; enoyl-CoA hydratase / 3-hydroxyacyl-CoA dehydrogenase / 3,2-trans-enoyl-CoA isomerase: EHHADH; enoyl-CoA hydratase / long-chain 3-hydroxyacyl-CoA dehydrogenase: HADHA.
* (S)-3-Hydroxybutanoyl-CoA <=> Acetoacetyl-CoA. (S)-3-Hydroxybutanoyl-CoA + NAD+ <=> Acetoacetyl-CoA + NADH + H+ (R01975, EC 1.1.1.35). Catalysed by 3-hydroxyacyl-CoA dehydrogenase: HADH (101918111); enoyl-CoA hydratase / 3-hydroxyacyl-CoA dehydrogenase / 3,2-trans-enoyl-CoA isomerase: EHHADH.
* Acetoacetyl-CoA <=> Acetyl-CoA. 2 Acetyl-CoA <=> CoA + Acetoacetyl-CoA (R00238, EC 2.3.1.9). Catalysed by acetyl-CoA C-acetyltransferase: ACAT2 (101921712), ACAT1 (101924867).
* Oxaloacetate <=> (S)-Malate. (S)-Malate + NAD+ <=> Oxaloacetate + NADH + H+ (R00342, EC 1.1.1.37). Catalysed by malate dehydrogenase: MDH1 (101913475); malate dehydrogenase: MDH2 (101923367).
* 2-Oxoglutarate <=> Isocitrate. Isocitrate + NADP+ <=> 2-Oxoglutarate + CO2 + NADPH + H+ (R00267, EC 1.1.1.42). Catalysed by isocitrate dehydrogenase: IDH2 (101921293), IDH1 (101923467).
* Isocitrate <=> cis-Aconitate. Isocitrate <=> cis-Aconitate + H2O (R01900, EC 4.2.1.3). Catalysed by aconitate hydratase: ACO1 (101916579), ACO2 (101923757).
* cis-Aconitate <=> Citrate. Citrate <=> cis-Aconitate + H2O (R01325, EC 4.2.1.3). Catalysed by aconitate hydratase: ACO1, ACO2.
* Citrate <=> Acetyl-CoA. ATP + Citrate + CoA <=> ADP + Orthophosphate + Acetyl-CoA + Oxaloacetate (R00352, EC 2.3.3.8). Catalysed by ATP citrate (pro-S)-lyase: ACLY (101918381).
* (2S)-Ethylmalonyl-CoA <=> (2R)-Ethylmalonyl-CoA (R09979, EC 5.1.99.1). Catalysed by methylmalonyl-CoA/ethylmalonyl-CoA epimerase: MCEE.
* Oxaloacetate + Acetyl-CoA <=> Citrate. Citrate + CoA <=> Acetyl-CoA + H2O + Oxaloacetate (R00351, EC 2.3.3.1). Catalysed by citrate synthase: CS (101913088).
* Isocitrate <=> Oxalosuccinate. Isocitrate + NADP+ <=> Oxalosuccinate + NADPH + H+ (R01899, EC 1.1.1.42). Catalysed by isocitrate dehydrogenase: IDH2, IDH1.
* Oxalosuccinate <=> 2-Oxoglutarate. Oxalosuccinate <=> 2-Oxoglutarate + CO2 (R00268, EC 1.1.1.42). Catalysed by isocitrate dehydrogenase: IDH2, IDH1.
* 2-Oxoglutarate <=> L-Glutamate. L-Glutamate + NADP+ + H2O <=> 2-Oxoglutarate + Ammonia + NADPH + H+ (R00248, EC 1.4.1.3). Catalysed by glutamate dehydrogenase (NAD(P)+): 101916852, GLUD1 (101919483).
* Glutaryl-CoA <=> Crotonoyl-CoA. Glutaryl-CoA + Electron-transferring flavoprotein <=> Crotonoyl-CoA + Reduced electron-transferring flavoprotein + CO2 (R02488, EC 1.3.8.6). Catalysed by glutaryl-CoA dehydrogenase: GCDH (106112397).
* L-2-Aminoadipate <=> 2-Oxoadipate. L-2-Aminoadipate + 2-Oxoglutarate <=> 2-Oxoadipate + L-Glutamate (R01939, EC 2.6.1.39). Catalysed by kynurenine/2-aminoadipate aminotransferase: AADAT (101916601).
* Glycine <=> L-Serine. 5,10-Methylenetetrahydrofolate + Glycine + H2O <=> Tetrahydrofolate + L-Serine (R00945, EC 2.1.2.1). Catalysed by glycine hydroxymethyltransferase: SHMT1 (101916734), SHMT2 (101916985).
* L-Serine <=> Hydroxypyruvate. L-Serine + Glyoxylate <=> Hydroxypyruvate + Glycine (R00588, EC 2.6.1.45). Catalysed by alanine-glyoxylate transaminase / serine-glyoxylate transaminase / serine-pyruvate transaminase: AGXT (101924050).
* D-Glycerate <=> 2-Phospho-D-glycerate. D-Glycerate + ATP <=> 2-Phospho-D-glycerate + ADP (R08572, EC 2.7.1.165). Catalysed by glycerate 2-kinase: GLYCTK (101918555).
* 2-Phospho-D-glycerate <=> Phosphoenolpyruvate. 2-Phospho-D-glycerate <=> Phosphoenolpyruvate + H2O (R00658, EC 4.2.1.11). Catalysed by enolase 1/2/3: ENO2 (101914102), 101919285, ENO1 (101919722).
* 5-Carboxy-2-pentenoyl-CoA <=> (3S)-3-Hydroxyadipyl-CoA. 5-Carboxy-2-pentenoyl-CoA + H2O <=> (3S)-3-Hydroxyadipyl-CoA (R06942, EC 4.2.1.17). Catalysed by enoyl-CoA hydratase: ECHS1; enoyl-CoA hydratase / 3-hydroxyacyl-CoA dehydrogenase / 3,2-trans-enoyl-CoA isomerase: EHHADH; enoyl-CoA hydratase / long-chain 3-hydroxyacyl-CoA dehydrogenase: HADHA.
* (3S)-3-Hydroxyadipyl-CoA <=> 3-Oxoadipyl-CoA. (3S)-3-Hydroxyadipyl-CoA + NAD+ <=> 3-Oxoadipyl-CoA + NADH + H+ (R06941, EC 1.1.1.35). Catalysed by 3-hydroxyacyl-CoA dehydrogenase: HADH; enoyl-CoA hydratase / 3-hydroxyacyl-CoA dehydrogenase / 3,2-trans-enoyl-CoA isomerase: EHHADH.
* Oxaloacetate <=> L-Aspartate. L-Aspartate + 2-Oxoglutarate <=> Oxaloacetate + L-Glutamate (R00355, EC 2.6.1.1). Catalysed by aspartate aminotransferase, cytoplasmic: GOT1 (101916769); aspartate aminotransferase, mitochondrial: GOT2 (101921431).
* Pyruvate <=> L-Alanine. L-Alanine + 2-Oxoglutarate <=> Pyruvate + L-Glutamate (R00258, EC 2.6.1.2). Catalysed by alanine transaminase: GPT2 (101911152), GPT (101921824).
* Acetate <=> Acetyl-CoA. ATP + Acetate + CoA <=> AMP + Diphosphate + Acetyl-CoA (R00235, EC 6.2.1.1). Catalysed by acetyl-CoA synthetase: 101919275, ACSS1 (101922169), ACSS2 (101924381).
* Formate + Tetrahydrofolate <=> 10-Formyltetrahydrofolate. Tetrahydrofolate + Formate + ATP <=> ADP + Orthophosphate + 10-Formyltetrahydrofolate (R00943, EC 6.3.4.3). Catalysed by methylenetetrahydrofolate dehydrogenase (NADP+) / methenyltetrahydrofolate cyclohydrolase / formyltetrahydrofolate synthetase: MTHFD1 (101913340).
* 10-Formyltetrahydrofolate <=> 5,10-Methenyltetrahydrofolate. 5,10-Methenyltetrahydrofolate + H2O <=> 10-Formyltetrahydrofolate + H+ (R01655, EC 3.5.4.9). Catalysed by methylenetetrahydrofolate dehydrogenase (NADP+) / methenyltetrahydrofolate cyclohydrolase / formyltetrahydrofolate synthetase: MTHFD1.
* 5,10-Methenyltetrahydrofolate <=> 5,10-Methylenetetrahydrofolate. 5,10-Methylenetetrahydrofolate + NADP+ <=> 5,10-Methenyltetrahydrofolate + NADPH (R01220, EC 1.5.1.5). Catalysed by methylenetetrahydrofolate dehydrogenase (NADP+) / methenyltetrahydrofolate cyclohydrolase / formyltetrahydrofolate synthetase: MTHFD1.
* (2R)-3-Sulfolactate <=> 3-Sulfopyruvate. (2R)-3-Sulfolactate + NAD+ <=> 3-Sulfopyruvate + NADH + H+ (R07136, EC 1.1.1.37). Catalysed by malate dehydrogenase: MDH1; malate dehydrogenase: MDH2.
* 3-Oxopropanoate <=> Acetyl-CoA. 3-Oxopropanoate + CoA + NAD+ <=> Acetyl-CoA + CO2 + NADH + H+ (R00705, EC 1.2.1.18, 1.2.1.27). Catalysed by malonate-semialdehyde dehydrogenase (acetylating) / methylmalonate-semialdehyde dehydrogenase: ALDH6A1 (101918765).
* 3-Oxopropanoate <=> Acetyl-CoA. 3-Oxopropanoate + CoA + NADP+ <=> Acetyl-CoA + CO2 + NADPH + H+ (R00706, EC 1.2.1.18). Catalysed by malonate-semialdehyde dehydrogenase (acetylating) / methylmalonate-semialdehyde dehydrogenase: ALDH6A1.
* Glycerone <=> Glycerone phosphate. ATP + Glycerone <=> ADP + Glycerone phosphate (R01011, EC 2.7.1.29). Catalysed by triose/dihydroxyacetone kinase / FAD-AMP lyase (cyclizing): TKFC (101916728).
* D-Fructose 6-phosphate <=> D-Fructose 1,6-bisphosphate. ATP + D-Fructose 6-phosphate <=> ADP + D-Fructose 1,6-bisphosphate (R00756, EC 2.7.1.11). Catalysed by 6-phosphofructokinase 1: PFKP (101910517), PFKL (101912820), PFKM (101919644).
* (S)-Malate <=> Pyruvate + CO2. (S)-Malate + NADP+ <=> Pyruvate + CO2 + NADPH + H+ (R00216, EC 1.1.1.40). Catalysed by malate dehydrogenase (oxaloacetate-decarboxylating)(NADP+): ME1 (101915556), ME3 (101916802).
* Sulfate <=> Adenylyl sulfate. ATP + Sulfate <=> Diphosphate + Adenylyl sulfate (R00529, EC 2.7.7.4). Catalysed by 3'-phosphoadenosine 5'-phosphosulfate synthase: PAPSS1 (101912509), PAPSS2 (101915643).
* Adenylyl sulfate <=> 3'-Phosphoadenylyl sulfate. ATP + Adenylyl sulfate <=> ADP + 3'-Phosphoadenylyl sulfate (R00509, EC 2.7.1.25). Catalysed by 3'-phosphoadenosine 5'-phosphosulfate synthase: PAPSS1, PAPSS2.
* Acetaldehyde <=> Acetate. Acetaldehyde + NAD+ + H2O <=> Acetate + NADH + H+ (R00710, EC 1.2.1.3). Catalysed by aldehyde dehydrogenase (NAD+): ALDH2 (101923880); aldehyde dehydrogenase family 9 member A1: ALDH9A1 (101920083); aldehyde dehydrogenase family 7 member A1: ALDH7A1 (101917601).
* Acetaldehyde <=> Acetate. Acetaldehyde + NADP+ + H2O <=> Acetate + NADPH + H+ (R00711, EC 1.2.1.5). Catalysed by aldehyde dehydrogenase (NAD(P)+): ALDH3B1 (101919850), 101920028.
* Ethylene oxide <=> Ethylene glycol. Ethylene oxide + H2O <=> Ethylene glycol (R05842, EC 3.3.2.10). Catalysed by soluble epoxide hydrolase / lipid-phosphate phosphatase: EPHX2 (101922601).
* Glycolate <=> Glyoxylate. Glycolate + Oxygen <=> Glyoxylate + Hydrogen peroxide (R00475, EC 1.1.3.15). Catalysed by (S)-2-hydroxy-acid oxidase: HAO1 (101916538), HAO2 (101921736).
* Succinate <=> Succinyl-CoA. ITP + Succinate + CoA <=> IDP + Orthophosphate + Succinyl-CoA (R00727, EC 6.2.1.4). Catalysed by succinyl-CoA synthetase alpha subunit: SUCLG1 (101923850); succinyl-CoA synthetase beta subunit: SUCLA2 (101913274), SUCLG2 (101920575).
* Fumarate + Acetoacetate <=> 4-Fumarylacetoacetate. Acetoacetate + Fumarate <=> 4-Fumarylacetoacetate + H2O (R01364, EC 3.7.1.2). Catalysed by fumarylacetoacetase: FAH (101915268).
* Pyruvate <=> Phosphoenolpyruvate. ATP + Pyruvate <=> ADP + Phosphoenolpyruvate (R00200, EC 2.7.1.40). Catalysed by pyruvate kinase: PKM (101921955).
* Pyruvate <=> Acetyl-CoA. Pyruvate + CoA + NAD+ <=> Acetyl-CoA + CO2 + NADH + H+ (R00209, EC 1.2.1.104). Catalysed by pyruvate dehydrogenase E1 component subunit alpha: PDHA1 (101915371); pyruvate dehydrogenase E1 component subunit beta: PDHB (101922460); dihydrolipoyl dehydrogenase: DLD (101913453); pyruvate dehydrogenase E2 component (dihydrolipoyllysine-residue acetyltransferase): DLAT (101914870).
* Succinate semialdehyde <=> Succinate. Succinate semialdehyde + NAD+ + H2O <=> Succinate + NADH + H+ (R00713, EC 1.2.1.24). Catalysed by succinate-semialdehyde dehydrogenase: ALDH5A1 (101913385).
* Oxaloacetate <=> Phosphoenolpyruvate. GTP + Oxaloacetate <=> GDP + Phosphoenolpyruvate + CO2 (R00431, EC 4.1.1.32). Catalysed by phosphoenolpyruvate carboxykinase (GTP): PCK1 (101919274), 106112475.
* Oxaloacetate <=> Phosphoenolpyruvate. ITP + Oxaloacetate <=> IDP + Phosphoenolpyruvate + CO2 (R00726, EC 4.1.1.32). Catalysed by phosphoenolpyruvate carboxykinase (GTP): PCK1, 106112475.
* L-Glutamate <=> 2-Oxoglutarate. L-Glutamate + NAD+ + H2O <=> 2-Oxoglutarate + Ammonia + NADH + H+ (R00243, EC 1.4.1.3). Catalysed by glutamate dehydrogenase (NAD(P)+): 101916852, GLUD1.
* 2-Oxoglutarate <=> Succinyl-CoA. 2-Oxoglutarate + CoA + NAD+ <=> Succinyl-CoA + CO2 + NADH + H+ (R08549, EC 1.2.1.105). Catalysed by 2-oxoglutarate dehydrogenase E1 component: OGDHL (101920361), OGDH (101924442); dihydrolipoyl dehydrogenase: DLD; 2-oxoglutarate dehydrogenase E2 component (dihydrolipoamide succinyltransferase): DLST (101911950).
* L-Glutamate <=> 4-Aminobutanoate. L-Glutamate <=> 4-Aminobutanoate + CO2 (R00261, EC 4.1.1.15). Catalysed by glutamate decarboxylase: GAD2 (101914974), GAD1 (101923004).
* 4-Aminobutanoate <=> Succinate semialdehyde. 4-Aminobutanoate + 2-Oxoglutarate <=> Succinate semialdehyde + L-Glutamate (R01648, EC 2.6.1.19). Catalysed by 4-aminobutyrate aminotransferase / (S)-3-amino-2-methylpropionate transaminase: ABAT (101911658).
* L-Glutamate <=> L-Glutamyl-tRNA(Glu). tRNA(Glu) + L-Glutamate + ATP <=> L-Glutamyl-tRNA(Glu) + Diphosphate + AMP (R05578, EC 6.1.1.17). Catalysed by glutamyl-tRNA synthetase: EARS2 (101912717); bifunctional glutamyl/prolyl-tRNA synthetase: EPRS1 (101922040).
* 5-Aminolevulinate <=> Porphobilinogen. 2 5-Aminolevulinate <=> Porphobilinogen + 2 H2O (R00036, EC 4.2.1.24). Catalysed by porphobilinogen synthase: ALAD (101919461).
* Porphobilinogen <=> Hydroxymethylbilane. 4 Porphobilinogen + H2O <=> Hydroxymethylbilane + 4 Ammonia (R00084, EC 2.5.1.61). Catalysed by hydroxymethylbilane synthase: HMBS (101921229).
* Hydroxymethylbilane <=> Uroporphyrinogen III. Hydroxymethylbilane <=> Uroporphyrinogen III + H2O (R03165, EC 4.2.1.75). Catalysed by uroporphyrinogen-III synthase: UROS (101917089).
* Isocitrate <=> 2-Oxoglutarate. Isocitrate + NAD+ <=> 2-Oxoglutarate + CO2 + NADH + H+ (R00709, EC 1.1.1.41). Catalysed by isocitrate dehydrogenase (NAD+): IDH3A (101911234), IDH3B (101924179).
* 3-Phospho-D-glycerate <=> 3-Phosphonooxypyruvate. 3-Phospho-D-glycerate + NAD+ <=> 3-Phosphonooxypyruvate + NADH + H+ (R01513, EC 1.1.1.95). Catalysed by D-3-phosphoglycerate dehydrogenase / 2-oxoglutarate reductase: PHGDH (101922791).
* D-Ribose 5-phosphate <=> 5-Phospho-alpha-D-ribose 1-diphosphate. ATP + D-Ribose 5-phosphate <=> AMP + 5-Phospho-alpha-D-ribose 1-diphosphate (R01049, EC 2.7.6.1). Catalysed by ribose-phosphate pyrophosphokinase: PRPS1 (101912222), PRPS2 (101921820).
* L-Pipecolate <=> (S)-2,3,4,5-Tetrahydropyridine-2-carboxylate. L-Pipecolate + Oxygen <=> (S)-2,3,4,5-Tetrahydropyridine-2-carboxylate + Hydrogen peroxide (R02204, EC 1.5.3.7). Catalysed by sarcosine oxidase / L-pipecolate oxidase: PIPOX (101915411).
* L-2-Aminoadipate 6-semialdehyde <=> L-2-Aminoadipate. L-2-Aminoadipate 6-semialdehyde + NAD+ + H2O <=> L-2-Aminoadipate + NADH + H+ (R03102, EC 1.2.1.31). Catalysed by aldehyde dehydrogenase family 7 member A1: ALDH7A1.
* L-2-Aminoadipate 6-semialdehyde <=> L-2-Aminoadipate. L-2-Aminoadipate 6-semialdehyde + NADP+ + H2O <=> L-2-Aminoadipate + NADPH + H+ (R03103, EC 1.2.1.31). Catalysed by aldehyde dehydrogenase family 7 member A1: ALDH7A1.
* L-Serine <=> 5,10-Methylenetetrahydromethanopterin. L-Serine + 5,6,7,8-Tetrahydromethanopterin <=> 5,10-Methylenetetrahydromethanopterin + Glycine + H2O (R09099, EC 2.1.2.1). Catalysed by glycine hydroxymethyltransferase: SHMT1, SHMT2.
* 2-Phospho-D-glycerate <=> 3-Phospho-D-glycerate (R01518, EC 5.4.2.11). Catalysed by 2,3-bisphosphoglycerate-dependent phosphoglycerate mutase: PGAM1 (101919039); bisphosphoglycerate/phosphoglycerate mutase: BPGM (101915204).
* alpha-D-Glucose 6-phosphate <=> beta-D-Fructose 6-phosphate (R02740, EC 5.3.1.9). Catalysed by glucose-6-phosphate isomerase: GPI.
* Homogentisate <=> 4-Maleylacetoacetate. Homogentisate + Oxygen <=> 4-Maleylacetoacetate (R02519, EC 1.13.11.5). Catalysed by homogentisate 1,2-dioxygenase: HGD (101914085).
* 4-Maleylacetoacetate <=> 4-Fumarylacetoacetate (R03181, EC 5.2.1.2). Catalysed by maleylacetoacetate isomerase: GSTZ1 (101914420).
* 3-Fumarylpyruvate <=> Fumarate + Pyruvate. 3-Fumarylpyruvate + H2O <=> Fumarate + Pyruvate (R01085, EC 3.7.1.5). Catalysed by acylpyruvate hydrolase: FAHD1 (101923324).
* Gentisate aldehyde <=> 2,5-Dihydroxybenzoate. 2,5-Dihydroxybenzoate + Hydrogen peroxide <=> Gentisate aldehyde + Oxygen + H2O (R02657, EC 1.2.3.1). Catalysed by aldehyde oxidase: AOX1 (101915658).
* S-(Hydroxymethyl)glutathione <=> S-Formylglutathione. S-(Hydroxymethyl)glutathione + NAD+ <=> S-Formylglutathione + NADH + H+ (R06983, EC 1.1.1.284). Catalysed by S-(hydroxymethyl)glutathione dehydrogenase / alcohol dehydrogenase: ADH5 (101920409).
* S-Formylglutathione <=> Formate. S-Formylglutathione + H2O <=> Formate + Glutathione (R00527, EC 3.1.2.12). Catalysed by S-formylglutathione hydrolase: ESD (101913617).
* 5-Methyltetrahydrofolate <=> 5,10-Methylenetetrahydrofolate. 5-Methyltetrahydrofolate + NADP+ <=> 5,10-Methylenetetrahydrofolate + NADPH + H+ (R01224, EC 1.5.1.53). Catalysed by methylenetetrahydrofolate reductase (NADPH): MTHFR (101920680).
* D-Gluconic acid <=> 6-Phospho-D-gluconate. ATP + D-Gluconic acid <=> ADP + 6-Phospho-D-gluconate (R01737, EC 2.7.1.12). Catalysed by gluconokinase: IDNK (101918472).
* Xanthine <=> Urate. Xanthine + NAD+ + H2O <=> Urate + NADH + H+ (R02103, EC 1.17.1.4). Catalysed by xanthine dehydrogenase/oxidase: XDH (101918653).
* Urate <=> 5-Hydroxyisourate. Urate + Oxygen + H2O <=> 5-Hydroxyisourate + Hydrogen peroxide (R02106, EC 1.7.3.3). Catalysed by urate oxidase: 101917753.
* Ammonia <=> L-Glutamine. ATP + L-Glutamate + Ammonia <=> ADP + Orthophosphate + L-Glutamine (R00253, EC 6.3.1.2). Catalysed by glutamine synthetase: 101915892, GLUL (101918720).
* 1,3,7-Trimethyluric acid <=> 3,6,8-Trimethylallantoin. 1,3,7-Trimethyluric acid + Oxygen + 2 H2O <=> 3,6,8-Trimethylallantoin + CO2 + Hydrogen peroxide (R07981, EC 1.7.3.3). Catalysed by urate oxidase: 101917753.
* 3'-Phosphoadenylyl sulfate <=> Adenylyl sulfate. 3'-Phosphoadenylyl sulfate + H2O <=> Adenylyl sulfate + Orthophosphate (R00508, EC 3.1.3.7). Catalysed by 3'(2'), 5'-bisphosphate nucleotidase: BPNT1 (101917179); Golgi-resident PAP phosphatase: BPNT2 (101913553).
* Hydrogen sulfide <=> S-Sulfanylglutathione. Hydrogen sulfide + Glutathione + Quinone <=> S-Sulfanylglutathione + Hydroquinone (R11929, EC 1.8.5.8). Catalysed by eukaryotic sulfide quinone oxidoreductase: SQOR (101922842).
* Methanethiol <=> Hydrogen sulfide. Methanethiol + Oxygen + H2O <=> Hydrogen sulfide + Formaldehyde + Hydrogen peroxide (R01851, EC 1.8.3.4). Catalysed by methanethiol oxidase: 101913463, 101913636, SELENBP1 (101921939).
* Thiosulfate <=> Sulfite. Thiosulfate + Cyanide ion <=> Sulfite + Thiocyanate (R01931, EC 2.8.1.1). Catalysed by thiosulfate/3-mercaptopyruvate sulfurtransferase: TST (101914916), KCTD17 (101922003).
* Carbamoyl phosphate <=> Ammonia + CO2. 2 ATP + Ammonia + CO2 + H2O <=> 2 ADP + Orthophosphate + Carbamoyl phosphate (R00149, EC 6.3.4.16). Catalysed by carbamoyl-phosphate synthase (ammonia): CPS1 (101910440).
* D-Glucose 1-phosphate <=> UDP-glucose. UTP + D-Glucose 1-phosphate <=> Diphosphate + UDP-glucose (R00289, EC 2.7.7.9). Catalysed by UTP--glucose-1-phosphate uridylyltransferase: UGP2 (101913305).
* UDP-glucose <=> UDP-glucuronate. UDP-glucose + H2O + 2 NAD+ <=> UDP-glucuronate + 2 NADH + 2 H+ (R00286, EC 1.1.1.22). Catalysed by UDPglucose 6-dehydrogenase: UGDH (101913345).
* O-Phospho-L-serine <=> L-Serine. O-Phospho-L-serine + H2O <=> L-Serine + Orthophosphate (R00582, EC 3.1.3.3). Catalysed by phosphoserine phosphatase: PSPH (101920722).
* Ethanol <=> Acetaldehyde. Ethanol + NADP+ <=> Acetaldehyde + NADPH + H+ (R00746, EC 1.1.1.2). Catalysed by alcohol dehydrogenase (NADP+): AKR1A1 (101914281).
* Ethanol <=> Acetaldehyde. Ethanol + NAD+ <=> Acetaldehyde + NADH + H+ (R00754, EC 1.1.1.1). Catalysed by S-(hydroxymethyl)glutathione dehydrogenase / alcohol dehydrogenase: ADH5.
* D-Fructose <=> D-Fructose 1-phosphate. ATP + D-Fructose <=> ADP + D-Fructose 1-phosphate (R00866, EC 2.7.1.3). Catalysed by ketohexokinase: KHK (101916509).
* D-Fructose 1-phosphate <=> Glycerone phosphate. D-Fructose 1-phosphate <=> Glycerone phosphate + D-Glyceraldehyde (R02568, EC 4.1.2.13). Catalysed by fructose-bisphosphate aldolase, class I: ALDOB, ALDOC, ALDOA.
* alpha-D-Glucose <=> beta-D-Glucose (R01602, EC 5.1.3.3). Catalysed by aldose 1-epimerase: GALM (101924428).
* D-Glucono-1,5-lactone <=> D-Gluconic acid. D-Glucono-1,5-lactone + H2O <=> D-Gluconic acid (R01519, EC 3.1.1.17). Catalysed by gluconolactonase: 101920914, 101921084.
* beta-D-Glucose <=> beta-D-Glucose 6-phosphate. ATP + beta-D-Glucose <=> ADP + beta-D-Glucose 6-phosphate (R01600, EC 2.7.1.1, 2.7.1.2). Catalysed by hexokinase: HK3 (101917382), HK1 (101918504), HKDC1 (101918678), HK2 (101919932); glucokinase: GCK (101920472).
* beta-D-Glucose <=> beta-D-Glucose 6-phosphate. beta-D-Glucose + ADP <=> beta-D-Glucose 6-phosphate + AMP (R09086, EC 2.7.1.147). Catalysed by ADP-dependent glucokinase: ADPGK (101912436).
* alpha-D-Glucose <=> alpha-D-Glucose 6-phosphate. ATP + alpha-D-Glucose <=> ADP + alpha-D-Glucose 6-phosphate (R01786, EC 2.7.1.1, 2.7.1.2). Catalysed by hexokinase: HK3, HK1, HKDC1, HK2; glucokinase: GCK.
* alpha-D-Glucose <=> alpha-D-Glucose 6-phosphate. alpha-D-Glucose + ADP <=> alpha-D-Glucose 6-phosphate + AMP (R09085, EC 2.7.1.147). Catalysed by ADP-dependent glucokinase: ADPGK.
* D-Glucose 1-phosphate <=> alpha-D-Glucose 6-phosphate (R00959, EC 5.4.2.2). Catalysed by phosphoglucomutase: PGM1 (101921236); phosphoglucomutase / phosphopentomutase: PGM2 (101915117).
* Butanoyl-CoA <=> Crotonoyl-CoA. Butanoyl-CoA + FAD <=> FADH2 + Crotonoyl-CoA (R01175, EC 1.3.8.1). Catalysed by butyryl-CoA dehydrogenase: ACADS (101913588).
* Benzoyl phosphate <=> Benzoate. Benzoyl phosphate + H2O <=> Benzoate + Orthophosphate (R01421, EC 3.6.1.7). Catalysed by acylphosphatase: ACYP1 (101912128), ACYP2 (101915147).
* Pyridoxal <=> 4-Pyridoxate. Pyridoxal + Oxygen + H2O <=> 4-Pyridoxate + Hydrogen peroxide (R01709, EC 1.2.3.1). Catalysed by aldehyde oxidase: AOX1.
* Pyridoxamine <=> Pyridoxal. Pyridoxamine + H2O + Oxygen <=> Pyridoxal + Ammonia + Hydrogen peroxide (R01710, EC 1.4.3.5). Catalysed by pyridoxamine 5'-phosphate oxidase: PNPO (101921334).
* Pyridoxine <=> Pyridoxal. Pyridoxine + Oxygen <=> Pyridoxal + Hydrogen peroxide (R01711, EC 1.4.3.5). Catalysed by pyridoxamine 5'-phosphate oxidase: PNPO.
* L-Threonine <=> Glycine. L-Threonine <=> Glycine + Acetaldehyde (R00751, EC 4.1.2.48). Catalysed by threonine aldolase: 101917257.
* (S)-Lactate <=> Pyruvate. (S)-Lactate + NAD+ <=> Pyruvate + NADH + H+ (R00703, EC 1.1.1.27). Catalysed by L-lactate dehydrogenase: LDHB (101918523), 101924734.
* epsilon-Caprolactone <=> 6-Hydroxyhexanoic acid. epsilon-Caprolactone + H2O <=> 6-Hydroxyhexanoic acid (R03751, EC 3.1.1.17). Catalysed by gluconolactonase: 101920914, 101921084.
* 6-Hydroxyhexanoic acid <=> Adipate semialdehyde. 6-Hydroxyhexanoic acid + NADP+ <=> Adipate semialdehyde + NADPH + H+ (R05231, EC 1.1.1.2). Catalysed by alcohol dehydrogenase (NADP+): AKR1A1.
* 3-Hydroxy-3-(4-methylpent-3-en-1-yl)glutaryl-CoA <=> 7-Methyl-3-oxo-6-octenoyl-CoA. 3-Hydroxy-3-(4-methylpent-3-en-1-yl)glutaryl-CoA <=> 7-Methyl-3-oxo-6-octenoyl-CoA + Acetate (R08090, EC 4.1.3.4). Catalysed by hydroxymethylglutaryl-CoA lyase: HMGCLL1 (101919424), HMGCL (101923918).
* 3-Hydroxy-5-methylhex-4-enoyl-CoA <=> 5-Methyl-3-oxo-4-hexenoyl-CoA. 3-Hydroxy-5-methylhex-4-enoyl-CoA + NAD+ <=> 5-Methyl-3-oxo-4-hexenoyl-CoA + NADH + H+ (R08094, EC 1.1.1.35). Catalysed by 3-hydroxyacyl-CoA dehydrogenase: HADH.
* O-Phospho-L-serine <=> 3-Phosphonooxypyruvate. O-Phospho-L-serine + 2-Oxoglutarate <=> 3-Phosphonooxypyruvate + L-Glutamate (R04173, EC 2.6.1.52). Catalysed by phosphoserine aminotransferase: PSAT1 (101917940).
* Chloroacetaldehyde <=> Chloroacetic acid. Chloroacetaldehyde + NAD+ + H2O <=> Chloroacetic acid + NADH + H+ (R05286, EC 1.2.1.3). Catalysed by aldehyde dehydrogenase (NAD+): ALDH2.
* trans-3-Chloro-2-propene-1-ol <=> trans-3-Chloroallyl aldehyde. trans-3-Chloro-2-propene-1-ol + NAD+ <=> trans-3-Chloroallyl aldehyde + NADH + H+ (R05233, EC 1.1.1.1). Catalysed by S-(hydroxymethyl)glutathione dehydrogenase / alcohol dehydrogenase: ADH5.
* trans-3-Chloroallyl aldehyde <=> trans-3-Chloroacrylic acid. trans-3-Chloroallyl aldehyde + H2O <=> trans-3-Chloroacrylic acid + 2 H+ (R05237, EC 1.2.1.3). Catalysed by aldehyde dehydrogenase (NAD+): ALDH2.
* cis-3-Chloro-2-propene-1-ol <=> cis-3-Chloroallyl aldehyde. cis-3-Chloro-2-propene-1-ol + NAD+ <=> cis-3-Chloroallyl aldehyde + NADH + H+ (R05234, EC 1.1.1.1). Catalysed by S-(hydroxymethyl)glutathione dehydrogenase / alcohol dehydrogenase: ADH5.
* cis-3-Chloroallyl aldehyde <=> cis-3-Chloroacrylic acid. cis-3-Chloroallyl aldehyde + H2O <=> cis-3-Chloroacrylic acid + 2 H+ (R05238, EC 1.2.1.3). Catalysed by aldehyde dehydrogenase (NAD+): ALDH2.
* Phenylacetaldehyde <=> Phenylacetic acid. Phenylacetaldehyde + NAD+ + H2O <=> Phenylacetic acid + NADH + H+ (R02536, EC 1.2.1.5). Catalysed by aldehyde dehydrogenase (NAD(P)+): ALDH3B1, 101920028.
* Phenylacetaldehyde <=> Phenylacetic acid. Phenylacetaldehyde + NADP+ + H2O <=> Phenylacetic acid + NADPH + H+ (R02537, EC 1.2.1.5). Catalysed by aldehyde dehydrogenase (NAD(P)+): ALDH3B1, 101920028.
* 1-Hydroxymethylnaphthalene <=> 1-Naphthaldehyde. 1-Hydroxymethylnaphthalene + NAD+ <=> 1-Naphthaldehyde + NADH + H+ (R06917, EC 1.1.1.1). Catalysed by S-(hydroxymethyl)glutathione dehydrogenase / alcohol dehydrogenase: ADH5.
* (2-Naphthyl)methanol <=> 2-Naphthaldehyde. (2-Naphthyl)methanol + NAD+ <=> 2-Naphthaldehyde + NADH + H+ (R06927, EC 1.1.1.1). Catalysed by S-(hydroxymethyl)glutathione dehydrogenase / alcohol dehydrogenase: ADH5.
* 2,4-Diamino-6-nitrotoluene <=> 4-Acetamido-2-amino-6-nitrotoluene. 2,4-Diamino-6-nitrotoluene + Acetyl-CoA <=> 4-Acetamido-2-amino-6-nitrotoluene + CoA (R08036, EC 2.3.1.5). Catalysed by arylamine N-acetyltransferase: 101913996, 101915036, 101915205.
* Citronellyl-CoA <=> Geranoyl-CoA. Citronellyl-CoA + Acceptor <=> Geranoyl-CoA + Reduced acceptor (R08089, EC 1.3.99.-). Catalysed by citronellyl-CoA dehydrogenase: 101913232.

Other genes on the map:
* AMACR (101910388): alpha-methylacyl-CoA racemase [K01796; EC 5.1.99.4]
* PDHX (101910899): pyruvate dehydrogenase complex component X [K13997]

Modules complete in this genome:
* Pentose phosphate pathway (Pentose phosphate cycle) (M00004)
* Pentose phosphate pathway, oxidative phase, glucose-6P => ribulose-5P (M00006)
* Pentose phosphate pathway, non-oxidative phase, fructose-6P => ribose-5P (M00007)
